Fatty acid biosynthesis in Dialister micraerophilus UPII 345-E
Subsystem of 910314.3 (emmamglass/ProbioticsAndWomensHealth), a genome-scale metabolic model of Dialister micraerophilus UPII 345-E. It holds 32 reactions and 9 genes.
The model file names no subsystems; reactions are grouped by the subsystem or pathway that their identifiers have in BiGG, VMH, KEGG or MetaCyc, so a group may be only a fragment of its pathway.
The model names genes by KEGG entries, such as dpn:BCB69_02105. These are probably homologs, not this organism's own genes.

1. (3R)-3-Hydroxypalmitoyl-[acyl-carrier-protein]:NADP+ oxidoreductase (rxn31257_c), EC 1.1.1.100, 2.3.1.85, 2.3.1.86
   NADP + R-3-hydroxypalmitoyl-acyl-carrierprotein- + 2 H+ <=> NADPH + 3-oxohexadecanoyl-acp  (cytosol)
   Genes: dpn:BCB69_02105 or acg:AWM71_06410

2. 3-oxoacyl-[acyl-carrier-protein] synthase (rxn31276_c), EC 2.3.1.179, 2.3.1.180, 2.3.1.41
   Myristoyl-ACP + Malonyl-acyl-carrierprotein- <=> CO2 + 3-oxohexadecanoyl-acp + ACP  (cytosol)
   Genes: dho:Dia5BBH33_07010

3. 3-oxo-hexanoyl-[acyl-carrier protein] synthase (rxn38482_c), EC 2.3.1.179, 2.3.1.180, 2.3.1.41
   Butyryl-ACP + Malonyl-acyl-carrierprotein- <=> CO2 + 3-Oxohexanoyl-[acp] + ACP  (cytosol)
   Genes: dho:Dia5BBH33_07010

4. 3-Hydroxyhexanoyl-[Acyl-Carrier Protein] Reductase (rxn38484_c), EC 1.1.1.100, 2.3.1.85, 2.3.1.86
   D-3-Hydroxyhexanoyl-[acp] + NADP <=> 3-Oxohexanoyl-[acp] + NADPH  (cytosol)
   Genes: dpn:BCB69_02105 or acg:AWM71_06410

5. 3-oxo-decanoyl-[acyl-carrier protein] synthase (rxn38486_c), EC 2.3.1.179, 2.3.1.180, 2.3.1.41
   Octanoyl-ACP + Malonyl-acyl-carrierprotein- <=> CO2 + 3-oxodecanoyl-acp + ACP  (cytosol)
   Genes: dho:Dia5BBH33_07010

6. (3R)-3-Hydroxydecanoyl-[acyl-carrier-protein]:NADP+ oxidoreductase (rxn31255_c), EC 1.1.1.100, 2.3.1.85, 2.3.1.86
   (R)-3-Hydroxydecanoyl-[acyl-carrier protein] + NADP <=> 3-oxodecanoyl-acp + NADPH + H+  (cytosol)
   Genes: dpn:BCB69_02105 or acg:AWM71_06410

7. Beta-Ketoacyl-Acp Synthetase (rxn38490_c), EC 2.3.1.179, 2.3.1.180, 2.3.1.41
   Dodecanoyl-ACP + Malonyl-acyl-carrierprotein- <=> CO2 + 3-oxotetradecanoyl-acp + ACP  (cytosol)
   Genes: dho:Dia5BBH33_07010

8. 3-Oxo-Meristoyl-[Acyl-Carrier Protein] Reductase (rxn38492_c), EC 1.1.1.100, 2.3.1.85, 2.3.1.86
   HMA + NADP <=> 3-oxotetradecanoyl-acp + NADPH  (cytosol)
   Genes: dpn:BCB69_02105 or acg:AWM71_06410

9. 3-oxo-octanoyl-[acyl-carrier protein] synthase (rxn38485_c), EC 2.3.1.179, 2.3.1.180, 2.3.1.41
   Hexanoyl-ACP + H+ + Malonyl-acyl-carrierprotein- <=> CO2 + 3-oxooctanoyl-acp + ACP  (cytosol)
   Genes: dho:Dia5BBH33_07010

10. (3R)-3-Hydroxyoctanoyl-[acyl-carrier-protein]:NADP+ oxidoreductase (rxn31256_c), EC 1.1.1.100, 2.3.1.85, 2.3.1.86
   (R)-3-Hydroxyoctanoyl-[acyl-carrier protein] + NADP <=> 3-oxooctanoyl-acp + NADPH + H+  (cytosol)
   Genes: dpn:BCB69_02105 or acg:AWM71_06410

11. Acetoacetyl-[Acyl-Carrier Protein] Synthase (rxn37965_c), EC 2.3.1.179, 2.3.1.180, 2.3.1.41
   Acetyl-ACP + Malonyl-acyl-carrierprotein- <=> CO2 + Acetoacetyl-ACP + ACP  (cytosol)
   Genes: dho:Dia5BBH33_07010

12. (3R)-3-Hydroxybutanoyl-[acyl-carrier protein]:NADP+ oxidoreductase (rxn31254_c), EC 1.1.1.100, 2.3.1.85, 2.3.1.86
   (R)-3-Hydroxybutanoyl-[acyl-carrier protein] + NADP <=> Acetoacetyl-ACP + NADPH  (cytosol)
   Genes: dpn:BCB69_02105 or acg:AWM71_06410

13. 3-oxo-dodecanoyl-[acyl-carrier protein] synthase (rxn38487_c), EC 2.3.1.179, 2.3.1.180, 2.3.1.41
   Decanoyl-ACP + Malonyl-acyl-carrierprotein- <=> CO2 + 3-oxododecanoyl-acp + ACP  (cytosol)
   Genes: dho:Dia5BBH33_07010

14. 3-Oxo-Dodecanoyl-[Acyl-Carrier Protein] Reductase (rxn38489_c), EC 1.1.1.100, 2.3.1.85, 2.3.1.86
   D-3-Hydroxydodecanoyl-[acp] + NADP <=> 3-oxododecanoyl-acp + NADPH  (cytosol)
   Genes: dpn:BCB69_02105 or acg:AWM71_06410

15. 3-Oxoacyl-[Acyl-Carrier-Protein] Synthase Homolog (rxn30096_c), EC 2.3.1.-, 2.3.1.179, 2.3.1.41
   hexadecanoyl-acp + H+ + Malonyl-acyl-carrierprotein- <=> 3-Oxostearoyl-[acp] + CO2 + ACP  (cytosol)
   Genes: dho:Dia5BBH33_07010

16. FabD (rxn30156_c), EC 2.3.1.39, 2.3.1.85, 2.3.1.86
   Malonyl-CoA + H+ + ACP <=> CoA + Malonyl-acyl-carrierprotein-  (cytosol)
   Genes: dho:Dia5BBH33_06980

17. Oleoyl-[Acyl-Carrier-Protein] Hydrolase (rxn31328_c), EC 2.3.1.85, 3.1.2.14
   H2O + hexadecanoyl-acp <=> Palmitate + ACP  (cytosol)

18. Acyl-Coenzyme A Ligase (rxn37337_c), EC 6.2.1.3
   ATP + CoA + Palmitate => PPi + AMP + H+ + Palmitoyl-CoA  (cytosol)
   Genes: dho:Dia5BBH33_05390 or bgm:CAL15_20670 or dho:Dia5BBH33_17900

19. Fatty-Acid Synthase (rxn31323_c), EC 2.3.1.85, 2.3.1.86, 4.2.1.58
   (R)-3-Hydroxyoctanoyl-[acyl-carrier protein] <=> (2E)-Octenoyl-[acp] + H2O  (cytosol)
   Genes: dpn:BCB69_04860

20. Trans Oct-2-Enoyl-[Acp] Reductase (rxn25746_c), EC 1.3.1.9, 2.3.1.86
   NAD + Octanoyl-ACP <=> NADH + H+ + (2E)-Octenoyl-[acp]  (cytosol)
   Genes: dho:Dia5BBH33_11050

21. Fatty-Acid Synthase (rxn31322_c), EC 2.3.1.85, 2.3.1.86, 4.2.1.58
   D-3-Hydroxyhexanoyl-[acp] <=> (2E)-Hexenoyl-[acp] + H2O  (cytosol)
   Genes: dpn:BCB69_04860

22. Trans Hex-2-Enoyl-[Acp]-Reductase (rxn25745_c), EC 1.3.1.9, 2.3.1.86
   NAD + Hexanoyl-ACP <=> NADH + H+ + (2E)-Hexenoyl-[acp]  (cytosol)
   Genes: dho:Dia5BBH33_11050

23. Fatty-Acid Synthase (rxn31324_c), EC 2.3.1.85, 2.3.1.86, 4.2.1.58
   (R)-3-Hydroxydecanoyl-[acyl-carrier protein] <=> (2E)-Decenoyl-[acp] + H2O + H+  (cytosol)
   Genes: dpn:BCB69_04860

24. 2enoyl-acp reductase (c10:0) (rxn31272_c), EC 1.3.1.9, 2.3.1.86
   NAD + Decanoyl-ACP <=> NADH + 2 H+ + (2E)-Decenoyl-[acp]  (cytosol)
   Genes: dho:Dia5BBH33_11050

25. Crotonoyl-[Acyl-Carrier-Protein] Hydratase (rxn31321_c), EC 4.2.1.58
   (R)-3-Hydroxybutanoyl-[acyl-carrier protein] <=> But-2-enoyl-[acyl-carrier protein] + H2O  (cytosol)
   Genes: dpn:BCB69_04860

26. 2enoyl-acp reductase (c4:0) (rxn31253_c), EC 1.3.1.9, 2.3.1.86
   NAD + Butyryl-ACP <=> NADH + 2 H+ + But-2-enoyl-[acyl-carrier protein]  (cytosol)
   Genes: dho:Dia5BBH33_11050

27. Fatty-Acid Synthase (rxn31325_c), EC 2.3.1.85, 2.3.1.86, 4.2.1.58
   D-3-Hydroxydodecanoyl-[acp] <=> (2E)-Dodecenoyl-[acp] + H2O  (cytosol)
   Genes: dpn:BCB69_04860

28. Trans Dodec-2-Enoyl-[Acp] Reductase (rxn25749_c), EC 1.3.1.9, 2.3.1.86
   NAD + Dodecanoyl-ACP <=> NADH + 2 H+ + (2E)-Dodecenoyl-[acp]  (cytosol)
   Genes: dho:Dia5BBH33_11050

29. Fatty-Acid Synthase (rxn31326_c), EC 2.3.1.85, 2.3.1.86, 4.2.1.59
   HMA <=> (2E)-Tetradecenoyl-[acp] + H2O  (cytosol)
   Genes: dpn:BCB69_04860

30. C-acyltransferase(decarboxylating, oxoacyl- and enoyl-reducing) (rxn31275_c), EC 1.3.1.9, 2.3.1.86
   NAD + Myristoyl-ACP <=> NADH + 2 H+ + (2E)-Tetradecenoyl-[acp]  (cytosol)
   Genes: dho:Dia5BBH33_11050

31. Fatty-Acid Synthase (rxn31327_c), EC 2.3.1.85, 2.3.1.86, 4.2.1.61
   2 H+ + R-3-hydroxypalmitoyl-acyl-carrierprotein- <=> (2E)-Hexadecenoyl-[acp] + H2O  (cytosol)
   Genes: dpn:BCB69_04860

32. 2enoyl-acp reductase (c16:0) (rxn31277_c), EC 1.3.1.9, 2.3.1.86
   NAD + hexadecanoyl-acp <=> NADH + H+ + (2E)-Hexadecenoyl-[acp]  (cytosol)
   Genes: dho:Dia5BBH33_11050